592028.3 (emmamglass/ProbioticsAndWomensHealth): Galactose metabolism
Organism: Dialister invisus DSM 15470
7 reactions and 7 genes.
The model file names no subsystems; reactions are grouped by the subsystem or pathway that their identifiers have in BiGG, VMH, KEGG or MetaCyc, so a group may be only a fragment of its pathway.
Identifiers like puf:UFO1_1089 are KEGG genes, often of other species, which seem to stand in for this genome's matching genes.

- UDP-glucose <=> UDP-galactose in the cytosol. 4-epimerase (EC 5.1.3.2), encoded by puf:UFO1_1089 or ssg:Selsp_0137 or dho:Dia5BBH33_04980 or pfac:PFJ30894_02339.
- D-Galactose 1-phosphate + UDP-glucose <=> UDP-galactose + Glucose-1-phosphate in the cytosol. UDPglucose:alpha-D-galactose-1-phosphate uridylyltransferase (EC 2.7.7.12), encoded by bts:Btus_1972.
- UDP-galactose <=> UDP-D-galacto-1,4-furanose in the cytosol. UDP-D-galactopyranose furanomutase (EC 5.4.99.9), encoded by ain:Acin_0989.
- D-Tagatose 6-phosphate + CTP <=> D-Tagatose 1,6-biphosphate + H+ + CDP in the cytosol. CTP:D-Tagatose 6-phosphate 1-phosphotransferase (EC 2.7.1.11), encoded by dho:Dia5BBH33_17130.
- ITP + D-Tagatose 6-phosphate <=> H+ + IDP + D-Tagatose 1,6-biphosphate in the cytosol. ITP:D-Tagatose 6-phosphate 1-phosphotransferase (EC 2.7.1.11), encoded by dho:Dia5BBH33_17130.
- UTP + D-Tagatose 6-phosphate <=> UDP + H+ + D-Tagatose 1,6-biphosphate in the cytosol. UTP:D-Tagatose 6-phosphate 1-phosphotransferase (EC 2.7.1.11), encoded by dho:Dia5BBH33_17130.
- ATP + D-Tagatose 6-phosphate <=> ADP + H+ + D-Tagatose 1,6-biphosphate in the cytosol. ATP:D-tagatose-6-phosphate 1-phosphotransferase (EC 2.7.1.11, 2.7.1.144, 2.7.1.56), encoded by dho:Dia5BBH33_17130.

Genes: puf:UFO1_1089, ssg:Selsp_0137, dho:Dia5BBH33_04980, pfac:PFJ30894_02339, bts:Btus_1972, dho:Dia5BBH33_17130, ain:Acin_0989